Butirosin and neomycin biosynthesis in Acinetobacter baumannii (strain AYE)
Subsystem of Path2Models BMID000000141405, a genome-scale metabolic model of Acinetobacter baumannii (strain AYE). It holds 2 reactions and 2 genes.
The model assigns no subsystems; reactions are grouped by the KEGG pathway of their KEGG reaction, so a group may be only a fragment of its pathway. Arrows are two-way because the pipeline did not curate directions.

- 2 H(+) + flavin mononucleotide + NADPH ⇌ FMNH2 + NADP(+) in the intracellular. FMNH2:NADP+ oxidoreductase (EC 1.5.1.-, 1.5.1.29, 1.5.1.38, 1.5.1.39), encoded by ABAYE0183 or MetaCyc_GJXF_180_MONOMER.
- 2 H(+) + NADH(2-) + flavin mononucleotide ⇌ FMNH2 + NAD(+) in the intracellular. FMNH2:NAD+ oxidoreductase (EC 1.5.1.-, 1.5.1.29, 1.5.1.39, 1.5.1.41, 1.5.1.42), encoded by ABAYE0183.

Genes: ABAYE0183, MetaCyc_GJXF_180_MONOMER